One subsystem of AGORA2 Staphylococcus aureus subsp aureus 122051, a genome-scale metabolic model of Staphylococcus aureus subsp aureus 122051, version 2.01: 7 reactions and 10 genes.

1. Formate Dehydrogenase, EC 1.2.1.2
   Formate + NAD+ => CO2 + NADH  (cytosol)
   Genes: S122051_RS05660 or S122051_RS07030 or S122051_RS05525
   Rhea 15988; KEGG R00519; MetaNetX MNXR99475

2. Glycoaldehyde:CO2 ligase, EC 4.1.1.40
   CO2 + glycolaldehyde => H+ + 3-hydroxypyruvate  (cytosol)
   MetaNetX MNXR3013

3. glu-L[c]:ferredoxin oxidoreductase (transaminating), EC 1.4.7.1
   Oxidized ferredoxin + 2 L-glutamate <=> 2-Oxoglutarate + Reduced ferredoxin + L-glutamine  (cytosol)
   Genes: S122051_RS06055
   MetaNetX MNXR35431

4. Glyoxylate Oxidase
   glyoxylate + H2O + NAD+ => 2 H+ + NADH + oxalate(2-)  (cytosol)
   Genes: S122051_RS05925 or S122051_RS09510
   MetaNetX MNXR100304

5. Glycolate dehydrogenase (NAD), EC 1.1.1.26
   glyoxylate + H+ + NADH => glycolate + NAD+  (cytosol)
   Genes: (S122051_RS04440 or S122051_RS05640) and (S122051_RS04440 or S122051_RS05640)
   MetaNetX MNXR2759

6. Glycolate Dehydrogenase (NADP), EC 1.1.1.79
   glyoxylate + H+ + NADPH => glycolate + NADP+  (cytosol)
   Genes: (S122051_RS04440 or S122051_RS05640) and (S122051_RS04440 or S122051_RS05640)
   Rhea 10995; KEGG R00465; MetaNetX MNXR100332

7. Phosphoglycolate Phosphatase, EC 3.1.3.18
   2-phosphonatoglycolate(3-) + H2O => glycolate + phosphate  (cytosol)
   Genes: S122051_RS05715 or S122051_RS16165
   MetaNetX MNXR4193

Subsystem: Glyoxylate and dicarboxylate metabolism